A KEGG organism pathway
Organism: Neisseria meningitidis 510612 (serogroup A) (Prokaryotes > Bacteria > Betaproteobacteria > Neisseria)
The steps and any description are KEGG's general ones. This genome's genes are matched to them by orthology.
Only part of this genome's gene assignments is listed here.

Reactions
* Hydrogen peroxide => Oxygen. 2 Hydrogen peroxide <=> Oxygen + 2 H2O (R00009, EC 1.11.1.6). Catalysed by catalase: katA (NMA510612_0053).
* Glycine => L-Serine. 5,10-Methylenetetrahydrofolate + Glycine + H2O <=> Tetrahydrofolate + L-Serine (R00945, EC 2.1.2.1). Catalysed by glycine hydroxymethyltransferase: glyA (NMA510612_1393).
* Hydroxypyruvate => D-Glycerate. D-Glycerate + NAD+ <=> Hydroxypyruvate + NADH + H+ (R01388, EC 1.1.1.29). Catalysed by glycerate dehydrogenase: hprA (NMA510612_0297).
* Glycine => Ammonia. Glycine + Tetrahydrofolate + NAD+ <=> 5,10-Methylenetetrahydrofolate + Ammonia + CO2 + NADH + H+ (R01221, EC 1.4.1.27). Catalysed by glycine cleavage system P protein (glycine dehydrogenase): gcvP (NMA510612_2178); dihydrolipoyl dehydrogenase: lpdA2 (NMA510612_1276), lpdA1 (NMA510612_1287), lpdA (NMA510612_1723); glycine cleavage system T protein (aminomethyltransferase): gcvT (NMA510612_0855); glycine cleavage system H protein: gcvH (NMA510612_0857).
* Acetyl-CoA + Oxaloacetate <=> Citrate. Citrate + CoA <=> Acetyl-CoA + H2O + Oxaloacetate (R00351, EC 2.3.3.1, 2.3.3.5). Catalysed by citrate synthase: gltA (NMA510612_1283); 2-methylcitrate synthase: prpC (NMA510612_2316).
* Citrate <=> cis-Aconitate. Citrate <=> cis-Aconitate + H2O (R01325, EC 4.2.1.3). Catalysed by aconitate hydratase 2 / 2-methylisocitrate dehydratase: acnB (NMA510612_1984).
* cis-Aconitate <=> Isocitrate. Isocitrate <=> cis-Aconitate + H2O (R01900, EC 4.2.1.3). Catalysed by aconitate hydratase 2 / 2-methylisocitrate dehydratase: acnB.
* Glycolaldehyde <=> Glycolate. Glycolaldehyde + NAD+ + H2O <=> Glycolate + NADH + H+ (R01333, EC 1.2.1.21). Catalysed by lactaldehyde dehydrogenase / glycolaldehyde dehydrogenase: aldA (NMA510612_0526).
* Glycolate <=> Glyoxylate. Glycolate + NAD+ <=> Glyoxylate + NADH + H+ (R00717, EC 1.1.1.29). Catalysed by glycerate dehydrogenase: hprA.
* L-Glutamate => L-Glutamine. ATP + L-Glutamate + Ammonia <=> ADP + Orthophosphate + L-Glutamine (R00253, EC 6.3.1.2). Catalysed by glutamine synthetase: glnA (NMA510612_2406).
* 4-Hydroxy-2-oxoglutarate <=> Pyruvate + Glyoxylate (R00470, EC 4.1.3.42). Catalysed by 2-dehydro-3-deoxyphosphogluconate aldolase / (4S)-4-hydroxy-2-oxoglutarate aldolase: eda (NMA510612_1788).

Name of this pathway: Glyoxylate and dicarboxylate metabolism - Neisseria meningitidis 510612 (serogroup A)
KEGG pathway nmx00630
Class: Metabolism > Carbohydrate metabolism

Modules complete in this genome
* Glycine cleavage system (M00621)
